One subsystem of AGORA 1.03 Anaerococcus hydrogenalis DSM 7454, a genome-scale metabolic model of Anaerococcus hydrogenalis DSM 7454: 6 reactions and 6 genes.

- dCMP + H2O + H+ <-> dUMP + Ammonium in the cytosol. DCMP Deaminase (EC 3.5.4.12), encoded by 561177.4.peg.1662.
- Deoxycytidine + H2O + H+ -> Deoxyuridine + Ammonium in the cytosol. Deoxycytidine Deaminase (EC 3.5.4.5), encoded by 561177.4.peg.498.
- dUTP + H2O -> dUMP + H+ + Diphosphate in the cytosol. DUTP Diphosphatase (EC 3.6.1.-, 3.6.1.23, 3.6.1.9), encoded by 561177.4.peg.1298 or 561177.4.peg.674.
- Cytidine + H2O + H+ -> Ammonium + Uridine in the cytosol. Cytidine Deaminase (EC 3.5.4.5), encoded by 561177.4.peg.498.
- phosphate + Uridine <-> alpha-D-Ribose 1-phosphate + uracil in the cytosol. Pyrimidine-Nucleoside Phosphorylase (Uracil) (EC 2.4.2.2, 2.4.2.3), encoded by 561177.4.peg.839 and 561177.4.peg.840.
- cytosine + alpha-D-Ribose 1-phosphate <-> Cytidine + phosphate in the cytosol. pyrimidine nucleoside phosphorylase cytosine, encoded by 561177.4.peg.839 and 561177.4.peg.840.

Subsystem: Pyrimidine catabolism